Organism: Saccharomyces cerevisiae S288C
Source: YMDB

## Proteins
Probable 1-acyl-sn-glycerol-3-phosphate acyltransferase (SLC1, YDL052C, P33333); Glycerol-3-phosphate O-acyltransferase 1 (GPT1, YBL011W, P32784); Glycerol-3-phosphate O-acyltransferase 2 (GPT2, YKR067W, P36148); Lysophospholipid acyltransferase (ALE1, YOR175C, Q08548); CDP-diacylglycerol--glycerol-3-phosphate 3-phosphatidyltransferase (PGS1, YCL004W, P25578); Phosphatidate cytidylyltransferase (CDS1, YBR029C, P38221); Cardiolipin synthase (CRD1, YDL142C, Q07560); Lipase 5 (TGL5, YOR081C, Q12043); Lipase 4 (TGL4, YKR089C, P36165); Phosphatidylglycerophosphatase GEP4, mitochondrial (GEP4, YHR100C, P38812); Taz1p (N1NWI7); Cld1p (N1P9W4); Mitochondrial distribution and morphology protein 35 (MDM35, YKL053C-A, O60200); Mitochondrial distribution and morphology protein 10 (MDM10, YAL010C, P18409); Maintenance of mitochondrial morphology protein 1 (MMM1, YLL006W, P41800); Mitochondrial distribution and morphology protein 34 (MDM34, YGL219C, P53083); Phosphatidate cytidylyltransferase, mitochondrial (TAM41, YGR046W, P53230); Protein UPS1, mitochondrial (UPS1, YLR193C, Q05776); Lysophosphatidic acid:oleoyl-CoA acyltransferase 1 (LOA1, YPR139C, Q06508); Mitochondrial distribution and morphology protein 12 (MDM12, YOL009C, Q92328)

## Metabolites
Coenzyme A; Glycerol 3-phosphate; Pyrophosphate; LPA(16:0/0:0); Cytidine triphosphate; Palmityl-CoA; Dihydroxyacetone phosphate; Cytidine monophosphate; NADPH; NADP; hexadec-2-enoyl-CoA; palmitoyl-CoA; hydron; water; phosphate; PA(16:0/16:1(9Z)); CL(10:0/15:1(9Z)/18:1(11Z)/29:0); 1-MLCL(0:0/16:0/16:0/16:0); 2-MLCL(16:0/16:0/16:0/0:0); CDP-DG(10:0/15:1(9Z)); CDP-DG(18:1(11Z)/29:0); PA(10:0/15:1(9Z)); PGP(16:0/16:0); PG(16:0/16:0); Glycerone phosphate

## Reactions of these enzymes among the pathway's metabolites
1. PA(10:0/15:1(9Z)) + Hydrogen Ion + Cytidine triphosphate => Pyrophosphate + CDP-DG(10:0/15:1(9Z)); enzyme: Phosphatidate cytidylyltransferase (CDS1), Phosphatidate cytidylyltransferase, mitochondrial (TAM41)
2. CDP-DG(10:0/15:1(9Z)) + Glycerol 3-phosphate => PGP(16:0/16:0) + Hydrogen Ion + Cytidine monophosphate; enzyme: CDP-diacylglycerol--glycerol-3-phosphate 3-phosphatidyltransferase (PGS1)
3. PGP(16:0/16:0) + water => phosphate + PG(16:0/16:0); enzyme: Phosphatidylglycerophosphatase GEP4, mitochondrial (GEP4)
4. PG(16:0/16:0) + CDP-DG(18:1(11Z)/29:0) => Cytidine monophosphate + Hydrogen Ion + CL(10:0/15:1(9Z)/18:1(11Z)/29:0); enzyme: Cardiolipin synthase (CRD1)
5. CL(10:0/15:1(9Z)/18:1(11Z)/29:0) => 1-MLCL(0:0/16:0/16:0/16:0); enzyme: Cld1p (N1P9W4)
6. 2-MLCL(16:0/16:0/16:0/0:0) => CL(10:0/15:1(9Z)/18:1(11Z)/29:0); enzyme: Taz1p (N1NWI7)

Pathway: Cardiolipin Biosynthesis CL(10:0/15:1(9Z)/18:1(11Z)/29:0) (PW005108)